A KEGG organism pathway
Organism: Actinomyces sp. HMT897 (Prokaryotes > Bacteria > Actinomycetota > Actinomyces)
Projected from a reference pathway through KEGG orthologs, so not all of it need apply to this organism.
Only part of this genome's gene assignments is listed here.

Reactions:
* UDP-N-acetyl-alpha-D-glucosamine => UDP-N-acetyl-3-(1-carboxyvinyl)-D-glucosamine. Phosphoenolpyruvate + UDP-N-acetyl-alpha-D-glucosamine <=> UDP-N-acetyl-3-(1-carboxyvinyl)-D-glucosamine + Orthophosphate (R00660, EC 2.5.1.7). Catalysed by UDP-N-acetylglucosamine 1-carboxyvinyltransferase: murA (JJJ15_02295).
* UDP-N-acetyl-3-(1-carboxyvinyl)-D-glucosamine => UDP-N-acetylmuramate. UDP-N-acetylmuramate + NAD+ <=> UDP-N-acetyl-3-(1-carboxyvinyl)-D-glucosamine + NADH + H+ (R03191, EC 1.3.1.98). Catalysed by UDP-N-acetylmuramate dehydrogenase: JJJ15_09880.
* UDP-N-acetylmuramate => UDP-N-acetylmuramoyl-L-alanine. ATP + UDP-N-acetylmuramate + L-Alanine <=> ADP + Orthophosphate + UDP-N-acetylmuramoyl-L-alanine (R03193, EC 6.3.2.8). Catalysed by UDP-N-acetylmuramate--alanine ligase: JJJ15_12180.
* UDP-N-acetylmuramoyl-L-alanine => UDP-N-acetylmuramoyl-L-alanyl-D-glutamate. ATP + UDP-N-acetylmuramoyl-L-alanine + D-Glutamate <=> ADP + Orthophosphate + UDP-N-acetylmuramoyl-L-alanyl-D-glutamate (R02783, EC 6.3.2.9). Catalysed by UDP-N-acetylmuramoylalanine--D-glutamate ligase: murD (JJJ15_12165).
* UDP-N-acetylmuramoyl-L-alanyl-gamma-D-glutamyl-L-lysine + D-Alanyl-D-alanine => UDPMurNAc(oyl-L-Ala-D-gamma-Glu-L-Lys-D-Ala-D-Ala). ATP + UDP-N-acetylmuramoyl-L-alanyl-gamma-D-glutamyl-L-lysine + D-Alanyl-D-alanine <=> ADP + Orthophosphate + UDPMurNAc(oyl-L-Ala-D-gamma-Glu-L-Lys-D-Ala-D-Ala) (R04573, EC 6.3.2.10). Catalysed by UDP-N-acetylmuramoyl-tripeptide--D-alanyl-D-alanine ligase: JJJ15_12155.
* UDPMurNAc(oyl-L-Ala-D-gamma-Glu-L-Lys-D-Ala-D-Ala) + di-trans,poly-cis-Undecaprenyl phosphate => MurAc(oyl-L-Ala-D-gamma-Glu-L-Lys-D-Ala-D-Ala)-diphospho-undecaprenol. UDPMurNAc(oyl-L-Ala-D-gamma-Glu-L-Lys-D-Ala-D-Ala) + di-trans,poly-cis-Undecaprenyl phosphate <=> UMP + MurAc(oyl-L-Ala-D-gamma-Glu-L-Lys-D-Ala-D-Ala)-diphospho-undecaprenol (R05629, EC 2.7.8.13). Catalysed by phospho-N-acetylmuramoyl-pentapeptide-transferase: JJJ15_12160.
* MurAc(oyl-L-Ala-D-gamma-Glu-L-Lys-D-Ala-D-Ala)-diphospho-undecaprenol => Undecaprenyl-diphospho-N-acetylmuramoyl-(N-acetylglucosamine)-L-alanyl-gamma-D-glutamyl-L-lysyl-D-alanyl-D-alanine. MurAc(oyl-L-Ala-D-gamma-Glu-L-Lys-D-Ala-D-Ala)-diphospho-undecaprenol + UDP-N-acetyl-alpha-D-glucosamine <=> Undecaprenyl-diphospho-N-acetylmuramoyl-(N-acetylglucosamine)-L-alanyl-gamma-D-glutamyl-L-lysyl-D-alanyl-D-alanine + UDP (R05662, EC 2.4.1.227). Catalysed by UDP-N-acetylglucosamine--N-acetylmuramyl-(pentapeptide) pyrophosphoryl-undecaprenol N-acetylglucosamine transferase: JJJ15_12175.
* Undecaprenyl-diphospho-N-acetylmuramoyl-(N-acetylglucosamine)-L-alanyl-gamma-D-glutamyl-L-lysyl-D-alanyl-D-alanine => Undecaprenyl-diphospho-N-acetylmuramoyl-(N-acetylglucosamine)-L-alanyl-D-isoglutaminyl-L-lysyl-D-alanyl-D-alanine. ATP + Undecaprenyl-diphospho-N-acetylmuramoyl-(N-acetylglucosamine)-L-alanyl-gamma-D-glutamyl-L-lysyl-D-alanyl-D-alanine + Ammonia <=> ADP + Orthophosphate + Undecaprenyl-diphospho-N-acetylmuramoyl-(N-acetylglucosamine)-L-alanyl-D-isoglutaminyl-L-lysyl-D-alanyl-D-alanine (R05030, EC 6.3.5.13). Catalysed by lipid II isoglutaminyl synthase (glutamine-hydrolysing): JJJ15_05550; lipid II isoglutaminyl synthase (glutamine-hydrolysing): JJJ15_05545.
* UDP-N-acetylmuramoyl-L-alanyl-D-glutamate => UDP-N-acetylmuramoyl-L-alanyl-gamma-D-glutamyl-meso-2,6-diaminopimelate. ATP + UDP-N-acetylmuramoyl-L-alanyl-D-glutamate + meso-2,6-Diaminoheptanedioate <=> ADP + Orthophosphate + UDP-N-acetylmuramoyl-L-alanyl-gamma-D-glutamyl-meso-2,6-diaminopimelate (R02788, EC 6.3.2.13). Catalysed by UDP-N-acetylmuramoyl-L-alanyl-D-glutamate--2,6-diaminopimelate ligase: JJJ15_12150.
* UDP-N-acetylmuramoyl-L-alanyl-gamma-D-glutamyl-meso-2,6-diaminopimelate + D-Alanyl-D-alanine => UDP-N-acetylmuramoyl-L-alanyl-D-glutamyl-6-carboxy-L-lysyl-D-alanyl-D-alanine. ATP + UDP-N-acetylmuramoyl-L-alanyl-gamma-D-glutamyl-meso-2,6-diaminopimelate + D-Alanyl-D-alanine <=> ADP + Orthophosphate + UDP-N-acetylmuramoyl-L-alanyl-D-glutamyl-6-carboxy-L-lysyl-D-alanyl-D-alanine (R04617, EC 6.3.2.10). Catalysed by UDP-N-acetylmuramoyl-tripeptide--D-alanyl-D-alanine ligase: JJJ15_12155.
* UDP-N-acetylmuramoyl-L-alanyl-D-glutamyl-6-carboxy-L-lysyl-D-alanyl-D-alanine + di-trans,poly-cis-Undecaprenyl phosphate => Undecaprenyl-diphospho-N-acetylmuramoyl-L-alanyl-D-glutamyl-meso-2,6-diaminopimeloyl-D-alanyl-D-alanine. UDP-N-acetylmuramoyl-L-alanyl-D-glutamyl-6-carboxy-L-lysyl-D-alanyl-D-alanine + di-trans,poly-cis-Undecaprenyl phosphate <=> UMP + Undecaprenyl-diphospho-N-acetylmuramoyl-L-alanyl-D-glutamyl-meso-2,6-diaminopimeloyl-D-alanyl-D-alanine (R05630, EC 2.7.8.13). Catalysed by phospho-N-acetylmuramoyl-pentapeptide-transferase: JJJ15_12160.
* Undecaprenyl-diphospho-N-acetylmuramoyl-L-alanyl-D-glutamyl-meso-2,6-diaminopimeloyl-D-alanyl-D-alanine => Undecaprenyl-diphospho-N-acetylmuramoyl-(N-acetylglucosamine)-L-alanyl-D-glutamyl-meso-2,6-diaminopimeloyl-D-alanyl-D-alanine. Undecaprenyl-diphospho-N-acetylmuramoyl-L-alanyl-D-glutamyl-meso-2,6-diaminopimeloyl-D-alanyl-D-alanine + UDP-N-acetyl-alpha-D-glucosamine <=> Undecaprenyl-diphospho-N-acetylmuramoyl-(N-acetylglucosamine)-L-alanyl-D-glutamyl-meso-2,6-diaminopimeloyl-D-alanyl-D-alanine + UDP (R05032, EC 2.4.1.227). Catalysed by UDP-N-acetylglucosamine--N-acetylmuramyl-(pentapeptide) pyrophosphoryl-undecaprenol N-acetylglucosamine transferase: JJJ15_12175.
* UDP-N-acetyl-3-(1-carboxyvinyl)-D-glucosamine => UDP-N-acetylmuramate. UDP-N-acetylmuramate + NADP+ <=> UDP-N-acetyl-3-(1-carboxyvinyl)-D-glucosamine + NADPH + H+ (R03192, EC 1.3.1.98). Catalysed by UDP-N-acetylmuramate dehydrogenase: JJJ15_09880.
* D-Alanine <=> D-Alanyl-D-alanine. ATP + 2 D-Alanine <=> ADP + Orthophosphate + D-Alanyl-D-alanine (R01150, EC 6.3.2.4). Catalysed by D-alanine-D-alanine ligase: JJJ15_02275, JJJ15_06915.
* trans,trans-Farnesyl diphosphate => di-trans,poly-cis-Undecaprenyl diphosphate. trans,trans-Farnesyl diphosphate + 8 Isopentenyl diphosphate <=> di-trans,poly-cis-Undecaprenyl diphosphate + 8 Diphosphate (R06447, EC 2.5.1.31). Catalysed by undecaprenyl diphosphate synthase: uppS (JJJ15_00180).
* di-trans,poly-cis-Undecaprenyl diphosphate => di-trans,poly-cis-Undecaprenyl phosphate. di-trans,poly-cis-Undecaprenyl diphosphate + H2O <=> di-trans,poly-cis-Undecaprenyl phosphate + Orthophosphate (R05627, EC 3.6.1.27). Catalysed by undecaprenyl-diphosphatase: JJJ15_02870.

Other genes on the map:
* JJJ15_12145: penicillin-binding protein 2 [K03587; EC 3.4.16.4]
* JJJ15_07105: FtsW\/RodA\/SpoVE family cell cycle protein [K03588; EC 2.4.99.28]
* JJJ15_12170: cell division protein FtsW [K03588; EC 2.4.99.28]
* JJJ15_07110: penicillin-binding protein 2 [K05364]
* dacB (JJJ15_09310): (GenBank) D-alanyl-D-alanine carboxypeptidase\/D-alanyl-D-alanine-endopeptidase [K07259; EC 3.4.16.4, 3.4.21.-]

This pathway is Peptidoglycan biosynthesis - Actinomyces sp. HMT897.
KEGG pathway acth00550
Class: Metabolism > Glycan biosynthesis and metabolism
